Organism: Bos taurus
Category: Metabolic

Reactions:
1. NADH + Dihydroxyacetone phosphate + Hydrogen Ion => NAD + Glycerol 3-phosphate; catalyst: Glycerol-3-phosphate dehydrogenase [NAD(+)], cytoplasmic (GPD1)
2. Glycerol 3-phosphate + Stearidonoyl-CoA => Coenzyme A + LPA(18:4(6Z,9Z,12Z,15Z)/0:0); catalyst: Dihydroxyacetone phosphate acyltransferase (GNPAT)
3. Transport: LPA(18:4(6Z,9Z,12Z,15Z)/0:0) [Mitochondrial Outer Membrane] => LPA(18:4(6Z,9Z,12Z,15Z)/0:0) [Endoplasmic Reticulum Membrane]
4. Dihomo-gamma-Linolenoyl-CoA + LPA(18:4(6Z,9Z,12Z,15Z)/0:0) => Coenzyme A + PA(18:4(6Z,9Z,12Z,15Z)/20:3(8Z,11Z,14Z)); catalyst: 1-acyl-sn-glycerol-3-phosphate acyltransferase alpha (AGPAT1)
5. Water + PA(18:4(6Z,9Z,12Z,15Z)/20:3(8Z,11Z,14Z)) => DG(18:4(6Z,9Z,12Z,15Z)/20:3(8Z,11Z,14Z)/0:0) + Phosphate; catalyst: Lipin 1 (LPIN1)
6. Eicosapentaenoyl-CoA + DG(18:4(6Z,9Z,12Z,15Z)/20:3(8Z,11Z,14Z)/0:0) => Coenzyme A + TG(18:4(6Z,9Z,12Z,15Z)/20:3(8Z,11Z,14Z)/20:5(5Z,8Z,11Z,14Z,17Z)); catalyst: Diacylglycerol O-acyltransferase 1 (DGAT1)

Linked pathways:
Glycolysis via Dihydroxyacetone phosphate

Proteins:
Glycerol-3-phosphate dehydrogenase [NAD(+)], cytoplasmic (GPD1, Q5EA88); Dihydroxyacetone phosphate acyltransferase (GNPAT, A4IF87); Lipin 1 (LPIN1, E1BPE8); Diacylglycerol O-acyltransferase 1 (DGAT1, Q8MK44); 1-acyl-sn-glycerol-3-phosphate acyltransferase alpha (AGPAT1, Q95JH2)

Metabolites:
Coenzyme A; DG(18:4(6Z,9Z,12Z,15Z)/20:3(8Z,11Z,14Z)/0:0); Dihomo-gamma-Linolenoyl-CoA; Dihydroxyacetone phosphate; Eicosapentaenoyl-CoA; Glycerol 3-phosphate; Hydrogen Ion; LPA(18:4(6Z,9Z,12Z,15Z)/0:0); NAD; NADH; PA(18:4(6Z,9Z,12Z,15Z)/20:3(8Z,11Z,14Z)); Phosphate; Stearidonoyl-CoA; TG(18:4(6Z,9Z,12Z,15Z)/20:3(8Z,11Z,14Z)/20:5(5Z,8Z,11Z,14Z,17Z)); Water

Summary:
A triglyceride (TG, triacylglycerol, TAG, or triacylglyceride) is an ester derived from glycerol and three fatty acids. Triglycerides are the main constituents of body fat in humans and other animals, as well as vegetable fat. They are also present in the blood to enable the bidirectional transference of adipose fat and blood glucose from the liver, and are a major component of human skin oils (Wikipedia). De novo biosynthesis of triglycerides is also known as the phosphatidic acid pathway, and it is mainly associated with the liver and adipose tissue. All membrane-localized enzymes are coloured dark green in the image. First, dihydroxyacetone phosphate (or glycerone phosphate) from glycolysis is used by the cytosolic enzyme glycerol-3-phosphate dehydrogenase [NAD(+)] to synthesize sn-glycerol 3-phosphate. Second, the mitochondrial outer membrane enzyme glycerol-3-phosphate acyltransferase esterifies an acyl-group to the sn-1 position of sn-glycerol 3-phosphate to form 1-acyl-sn-glycerol 3-phosphate (lysophosphatidic acid or LPA). The next three steps are localized to the endoplasmic reticulum membrane. The enzyme 1-acyl-sn-glycerol-3-phosphate acyltransferase converts LPA into phosphatidic acid (1,2-diacyl-sn-glycerol 3-phosphate) by esterifying an acyl-group to the sn-2 position of the glycerol backbone. Next, magnesium-dependent phosphatidate phosphatase catalyzes the conversion of phosphatidic acid into diacylglycerol. Last, the enzyme diacylglycerol O-acyltransferase synthesizes triacylglycerol from diacylglycerol and a fatty acyl-CoA.

Pathway: De Novo Triacylglycerol Biosynthesis TG(18:4(6Z,9Z,12Z,15Z)/20:3(8Z,11Z,14Z)/20:5(5Z,8Z,11Z,14Z,17Z)) (SMP0076094, PW077110)